One subsystem of KBase model GCF_000270205.1, a genome-scale metabolic model of Candidatus Arthromitus sp. SFB-mouse-Japan: 12 reactions and 3 genes.
The model file names no subsystems; reactions are grouped by the subsystem or pathway that their identifiers have in BiGG, VMH, KEGG or MetaCyc, so a group may be only a fragment of its pathway.

1. pyruvate:pyruvate acetaldehydetransferase (decarboxylating), EC 2.2.1.6
   2 Pyruvate + H+ => CO2 + ALCTT  (cytosol)

2. 2,3-Dihydroxy-3-methylbutanoate:NADP+ oxidoreductase (isomerizing), EC 1.1.1.86
   NADPH + H+ + ALCTT => NADP + 2,3-Dihydroxy-isovalerate  (cytosol)

3. 2,3-Dihydroxy-3-methylbutanoate hydro-lyase, EC 4.2.1.9
   2,3-Dihydroxy-isovalerate => H2O + 3-Methyl-2-oxobutanoate  (cytosol)

4. 5,10-Methylenetetrahydrofolate:3-methyl-2-oxobutanoate hydroxymethyltransferase, EC 2.1.2.11
   H2O + 3-Methyl-2-oxobutanoate + 5-10-Methylenetetrahydrofolate => Tetrahydrofolate + 2-Dehydropantoate  (cytosol)

5. (R)-Pantoate:NADP+ 2-oxidoreductase, EC 1.1.1.169
   NADPH + H+ + 2-Dehydropantoate => NADP + Pantoate  (cytosol)

6. Pantothenate amidohydrolase, EC 3.5.1.22
   beta-Alanine + Pantoate => H2O + PAN  (cytosol)

7. ATP:pantothenate 4'-phosphotransferase, EC 2.7.1.33
   ATP + PAN <=> ADP + H+ + 4-phosphopantothenate  (cytosol)
   Genes: SFBM_RS02205

8. (R)-4'-Phosphopantothenate:L-cysteine ligase, EC 6.3.2.5, 6.3.2.51
   ATP + L-Cysteine + 4-phosphopantothenate => PPi + AMP + 2 H+ + (R)-4'-Phosphopantothenoyl-L-cysteine  (cytosol)

9. N-[(R)-4'-Phosphopantothenoyl]-L-cysteine carboxy-lyase, EC 4.1.1.36
   H+ + (R)-4'-Phosphopantothenoyl-L-cysteine => CO2 + Phosphopantetheine  (cytosol)

10. ATP:pantetheine-4'-phosphate adenylyltransferase, EC 2.7.7.3
   ATP + Phosphopantetheine <=> PPi + Dephospho-CoA  (cytosol)
   Genes: SFBM_RS03265

11. ATP:dephospho-CoA 3'-phosphotransferase, EC 2.7.1.24
   ATP + Dephospho-CoA => ADP + CoA + H+  (cytosol)
   Genes: SFBM_RS01400

12. [Acyl-carrier-protein] 4'-pantetheine-phosphohydrolase, EC 3.1.4.14
   2 H+ + Phosphopantetheine + apo-ACP => H2O + ACP  (cytosol)

Genes: SFBM_RS01400, SFBM_RS03265, SFBM_RS02205

Subsystem: Pantothenate and CoA biosynthesis